Pathway: Glyoxylate and dicarboxylate metabolism - Enterobacter sp. PGRG2
KEGG pathway enj00630
Organism: Enterobacter sp. PGRG2 (Prokaryotes > Bacteria > Enterobacteria > Enterobacter)
Projected from a reference pathway through KEGG orthologs, so not all of it need apply to this organism.
Class: Metabolism > Carbohydrate metabolism

[Glyoxylate cycle (module M00012, complete in this genome)]
Step 1: Acetyl-CoA + Oxaloacetate <=> Citrate. Citrate + CoA <=> Acetyl-CoA + H2O + Oxaloacetate (R00351, EC 2.3.3.1). Catalysed by citrate synthase: QRD42_11205.
Step 2: Citrate <=> cis-Aconitate. Citrate <=> cis-Aconitate + H2O (R01325, EC 4.2.1.3). Catalysed by aconitate hydratase 2 / 2-methylisocitrate dehydratase: acnB (QRD42_08510); aconitate hydratase A / 2-methylisocitrate dehydratase: acnA (QRD42_15390).
Step 3: cis-Aconitate <=> Isocitrate. Isocitrate <=> cis-Aconitate + H2O (R01900, EC 4.2.1.3). Catalysed by aconitate hydratase 2 / 2-methylisocitrate dehydratase: acnB; aconitate hydratase A / 2-methylisocitrate dehydratase: acnA.
Step 4: Isocitrate => Glyoxylate. Isocitrate <=> Succinate + Glyoxylate (R00479, EC 4.1.3.1). Catalysed by isocitrate/methylisocitrate lyase: aceA (QRD42_06305).
Step 5: Acetyl-CoA + Glyoxylate <=> (S)-Malate. (S)-Malate + CoA <=> Acetyl-CoA + H2O + Glyoxylate (R00472, EC 2.3.3.9). Catalysed by malate synthase: aceB (QRD42_06300).
Step 6: (S)-Malate <=> Oxaloacetate. (S)-Malate + NAD+ <=> Oxaloacetate + NADH + H+ (R00342, EC 1.1.1.37). Catalysed by malate dehydrogenase: mdh (QRD42_02685).

[Further reactions]
- Acetyl-CoA => Acetoacetyl-CoA. 2 Acetyl-CoA <=> CoA + Acetoacetyl-CoA (R00238, EC 2.3.1.9). Catalysed by acetyl-CoA C-acetyltransferase: QRD42_01055.
- 2-Phosphoglycolate => Glycolate. 2-Phosphoglycolate + H2O <=> Glycolate + Orthophosphate (R01334, EC 3.1.3.18). Catalysed by phosphoglycolate phosphatase: gph (QRD42_03425).
- Hydrogen peroxide => Oxygen. 2 Hydrogen peroxide <=> Oxygen + 2 H2O (R00009, EC 1.11.1.6). Catalysed by catalase: katE (QRD42_13450), katA (QRD42_18175).
- Glycine => L-Serine. 5,10-Methylenetetrahydrofolate + Glycine + H2O <=> Tetrahydrofolate + L-Serine (R00945, EC 2.1.2.1). Catalysed by glycine hydroxymethyltransferase: glyA (QRD42_19190).
- Hydroxypyruvate => D-Glycerate. D-Glycerate + NAD+ <=> Hydroxypyruvate + NADH + H+ (R01388, EC 1.1.1.81). Catalysed by glyoxylate/hydroxypyruvate/2-ketogluconate reductase: ghrB (QRD42_05735); glyoxylate/hydroxypyruvate reductase: ghrA (QRD42_12675).
- Hydroxypyruvate => D-Glycerate. D-Glycerate + NADP+ <=> Hydroxypyruvate + NADPH + H+ (R01392, EC 1.1.1.79, 1.1.1.81). Catalysed by glyoxylate/hydroxypyruvate/2-ketogluconate reductase: ghrB; glyoxylate/hydroxypyruvate reductase: ghrA.
- Glycine => Ammonia. Glycine + Tetrahydrofolate + NAD+ <=> 5,10-Methylenetetrahydrofolate + Ammonia + CO2 + NADH + H+ (R01221, EC 1.4.1.27). Catalysed by glycine cleavage system P protein (glycine dehydrogenase): gcvP (QRD42_01315); dihydrolipoyl dehydrogenase: lpdA (QRD42_08495); glycine cleavage system T protein (aminomethyltransferase): gcvT (QRD42_01325); glycine cleavage system H protein: gcvH (QRD42_01320).
- Formate <=> CO2. Formate + NAD+ <=> H+ + CO2 + NADH (R00519, EC 1.17.1.9). Catalysed by formate dehydrogenase major subunit: fdnG (QRD42_05175); formate dehydrogenase iron-sulfur subunit: fdxH (QRD42_05170); formate dehydrogenase subunit gamma: fdoI (QRD42_05165).
- Glycolaldehyde <=> Glycolate. Glycolaldehyde + NAD+ + H2O <=> Glycolate + NADH + H+ (R01333, EC 1.2.1.21). Catalysed by lactaldehyde dehydrogenase / glycolaldehyde dehydrogenase: aldA (QRD42_15090).
- Glycolate <=> Glyoxylate. Glycolate + NADP+ <=> Glyoxylate + NADPH + H+ (R00465, EC 1.1.1.79). Catalysed by glyoxylate/hydroxypyruvate/2-ketogluconate reductase: ghrB; glyoxylate/hydroxypyruvate reductase: ghrA.
- L-Glutamate => L-Glutamine. ATP + L-Glutamate + Ammonia <=> ADP + Orthophosphate + L-Glutamine (R00253, EC 6.3.1.2). Catalysed by glutamine synthetase: glnA (QRD42_05045).
- D-Glycerate <=> 2-Hydroxy-3-oxopropanoate. D-Glycerate + NAD+ <=> 2-Hydroxy-3-oxopropanoate + NADH + H+ (R01745, EC 1.1.1.60). Catalysed by 2-hydroxy-3-oxopropionate reductase: garR (QRD42_02220), QRD42_05105.
- D-Glycerate <=> 2-Hydroxy-3-oxopropanoate. D-Glycerate + NADP+ <=> 2-Hydroxy-3-oxopropanoate + NADPH + H+ (R01747, EC 1.1.1.60). Catalysed by 2-hydroxy-3-oxopropionate reductase: garR, QRD42_05105.
- D-Glycerate => 2-Phospho-D-glycerate. D-Glycerate + ATP <=> 2-Phospho-D-glycerate + ADP (R08572, EC 2.7.1.165). Catalysed by glycerate 2-kinase: QRD42_00675, garK (QRD42_02215).
- Acetate => Acetyl-CoA. ATP + Acetate + CoA <=> AMP + Diphosphate + Acetyl-CoA (R00235, EC 6.2.1.1). Catalysed by acetyl-CoA synthetase: acs (QRD42_06590).
- 4-Hydroxy-2-oxoglutarate <=> Pyruvate + Glyoxylate (R00470, EC 4.1.3.42). Catalysed by 2-dehydro-3-deoxyphosphogluconate aldolase / (4S)-4-hydroxy-2-oxoglutarate aldolase: kdgA (QRD42_16275).
- N-Formylderivatives => Formate. 10-Formyltetrahydrofolate + H2O <=> Formate + Tetrahydrofolate (R00944, EC 3.5.1.10). Catalysed by formyltetrahydrofolate deformylase: purU (QRD42_15580).

[Modules complete in this genome]
- Glyoxylate cycle (M00012)
- Glycine cleavage system (M00621)
